One subsystem of iMM904SL (BioSystemsUM/MEWpy), a genome-scale metabolic model of Saccharomyces cerevisiae S288C: 5 reactions.
The model file names no subsystems; reactions are grouped by the subsystem or pathway that their identifiers have in BiGG, VMH, KEGG or MetaCyc, so a group may be only a fragment of its pathway.

reaction | equation | compartment | EC | gene rule | PMID
3  4 hydroxyphenyl  lactate formation | 3 4 Hydroxyphenyl pyruvate + H + Nicotinamide adenine dinucleotide reduced => NAD+ + 3 4 Hydroxyphenyl lactate | mitochondrion | 1.1.1.222, 1.1.1.237 | - | -
4 hydroxycinnamate formation | 3 4 Hydroxyphenyl lactate => H2O + trans 4 Hydroxycinnamate | mitochondrion | 4.2.1.- | - | -
P coumaroyl CoA formation | CoA + ATP + trans 4 Hydroxycinnamate => AMP + Diphosphate + p coumaroyl CoA | mitochondrion | 6.2.1.12 | - | -
4 hydroxybenzoyl CoA formation | H2O + NAD+ + CoA + p coumaroyl CoA => Acetyl CoA + H + 4 hydroxybenoyl CoA + Nicotinamide adenine dinucleotide reduced | mitochondrion | - | - | -
4 hydroxybenzoate formation | H2O + 4 hydroxybenoyl CoA => CoA + H + 4 Hydroxybenzoate | mitochondrion | 3.1.2.23 | - | -

Subsystem: Ubiquinone Biosynthesis